Pentose and glucuronate interconversions in Streptococcus agalactiae GB00084
Subsystem of AGORA2 Streptococcus agalactiae GB00084, a genome-scale metabolic model of Streptococcus agalactiae GB00084, version 2.01. It holds 19 reactions and 24 genes.

1. D-Arabinonate hydro-lyase
   D-Arabinonate <-> 2-Dehydro-3-deoxy-D-xylonate + H2O  (cytosol)
   Genes: WP_001270880.1

2. L-arabinitol:NADP oxidoreductase, EC 1.1.1.21
   L-arabinitol + NADP+ <-> L-arabinose + H+ + NADPH  (cytosol)
   Genes: SAG0308_RS111715
   MetaNetX MNXR757

3. L-arabinose isomerase, EC 5.3.1.4
   L-arabinose <-> L-Ribulose  (cytosol)
   Genes: SAG0308_RS112470 or WP_001294260.1 or SAG0308_RS112640
   MetaNetX MNXR5440

4. 2-deoxy-D-gluconate 3-dehydrogenase
   2-Deoxy-D-gluconate + NAD+ <-> 3-Dehydro-2-deoxy-D-gluconate + H+ + NADH  (cytosol)
   Genes: SAG0308_RS113485

5. D-Gluconate:NAD+ 5-oxidoreductase
   D-gluconate + NAD+ <-> 5-Dehydro-D-gluconate + H+ + NADH  (cytosol)
   Genes: dhuD [WP_000139173.1]

6. D-Galactono-1,4-lactone hydroxyacylhydrolase
   gamma-D-Galactonolactone + H2O <-> D-Galactonate + H+  (cytosol)
   Genes: WP_000240202.1

7. ATP:D-galacturonate 1-phosphotransferase
   ATP + D-Galacturonate <-> ADP + D-Galacturonate 1-phosphate  (cytosol)
   Genes: udk [WP_001227823.1]

8. glucuronate isomerase (D-glucuronate), EC 5.3.1.12
   D-glucuronate <-> D-Fructuronate  (cytosol)
   Genes: SAG0308_RS119210 or WP_000143794.1
   MetaNetX MNXR2849

9. Mannonate oxidoreductase, EC 1.1.1.57
   D-Mannonate + NAD+ <-> D-Fructuronate + H+ + NADH  (cytosol)
   Genes: SAG0308_RS119220
   MetaNetX MNXR3421

10. glucuronate isomerase (D-galacturonate), EC 5.3.1.12
   D-Galacturonate <-> D-Tagaturonate  (cytosol)
   Genes: WP_000143794.1 or SAG0308_RS119210
   MetaNetX MNXR84894

11. D-mannonate hydrolyase, EC 4.2.1.8
   D-Mannonate -> 2-Dehydro-3-deoxy-D-gluconate + H2O  (cytosol)
   Genes: WP_000426041.1 or SAG0308_RS119215
   MetaNetX MNXR3617

12. 2-dehydro-3-deoxygluconokinase, EC 2.7.1.178, 2.7.1.45
   2-Dehydro-3-deoxy-D-gluconate + ATP -> 2-Dehydro-3-deoxy-D-gluconate 6-phosphate + ADP + H+  (cytosol)
   Genes: (SAG0308_RS119190 or SAG0308_RS113495) or SAG0308_RS119870

13. 2-deoxy-D-gluconate 3-dehydrogenase
   2-Dehydro-3-deoxy-D-gluconate + NAD+ <-> 2,5-Diketo-3-deoxy-D-gluconate + H+ + NADH  (cytosol)
   Genes: SAG0308_RS113485

14. L-ribulose-5-phosphate 3-epimerase, EC 5.1.3.22, 5.-.-.-
   L-Ribulose 5-phosphate <-> L-Xylulose 5-phosphate  (cytosol)
   Genes: 1154899.3.1556_38.peg
   MetaNetX MNXR5347

15. L-ribulose-phosphate 4-epimerase, EC 5.1.3.4
   L-Ribulose 5-phosphate <-> D-xylulose 5-phosphate(2-)  (cytosol)
   Genes: SAG0308_RS113280 or WP_001129979.1
   MetaNetX MNXR4588

16. Rhamnulose-1-phosphate aldolase (xylulose-1-phosphate), EC 4.1.2.19
   L-Xylulose 1-phosphate -> Dihydroxyacetone phosphate + glycolaldehyde  (cytosol)
   Genes: SAG0308_RS113225
   MetaNetX MNXR55400

17. UDP galactose:undecaprenyl-phosphate galactose phosphotransferase
   Undecaprenyl phosphate + UDP-D-galactose(2-) <-> alpha-D-Galactosyl-diphosphoundecaprenol + UMP  (cytosol)
   Genes: SAG0308_RS117760

18. UDP-glucose 4,6-hydro-lyase (UDP-4-dehydro-6-deoxy-D-glucose-forming)
   UDPglucose <-> H2O + UDP-4-dehydro-6-deoxy-D-glucose  (cytosol)
   Genes: WP_000426041.1 or SAG0308_RS119215

19. xylose isomerase, EC 5.3.1.5
   aldehydo-D-xylose <-> D-xylulose  (cytosol)
   Genes: SAG0308_RS114855 or QOR44_RS02235 [WP_000148892.1]
   MetaNetX MNXR93714